Path2Models BMID000000141585: Fatty acid elongation
Organism: Corynebacterium pseudotuberculosis 316
7 reactions and 4 genes.
The model assigns no subsystems; reactions are grouped by the KEGG pathway of their KEGG reaction, so a group may be only a fragment of its pathway. Arrows are two-way because the pipeline did not curate directions.

- H2O + trans-hex-2-enoyl-CoA <=> (S)-3-hydroxyhexanoyl-CoA in the intracellular. (S)-Hydroxyhexanoyl-CoA hydro-lyase (EC 4.2.1.-, 4.2.1.17, 4.2.1.74), encoded by Cp316_0632.
- H2O + trans-oct-2-enoyl-CoA <=> (S)-3-hydroxyoctanoyl-CoA in the intracellular. (S)-Hydroxyoctanoyl-CoA hydro-lyase (EC 4.2.1.17, 4.2.1.74), encoded by Cp316_0632.
- H2O + trans-dec-2-enoyl-CoA <=> (S)-3-hydroxydecanoyl-CoA in the intracellular. (S)-Hydroxydecanoyl-CoA hydro-lyase (EC 4.2.1.17, 4.2.1.74), encoded by Cp316_0632.
- H2O + trans-dodec-2-enoyl-CoA(4-) <=> (S)-3-hydroxylauroyl-CoA in the intracellular. (S)-3-Hydroxydodecanoyl-CoA hydro-lyase (EC 4.2.1.17, 4.2.1.74), encoded by Cp316_0632.
- H2O + trans-tetradec-2-enoyl-CoA <=> (S)-3-hydroxytetradecanoyl-CoA in the intracellular. (S)-3-Hydroxytetradecanoyl-CoA hydro-lyase (EC 4.2.1.17, 4.2.1.74), encoded by Cp316_0632.
- H2O + (E)-hexadec-2-enoyl-CoA <=> (S)-3-hydroxypalmitoyl-CoA in the intracellular. (S)-3-Hydroxyhexadecanoyl-CoA hydro-lyase (EC 4.2.1.17, 4.2.1.74), encoded by Cp316_0632.
- H2O + palmitoyl-CoA <=> H(+) + palmitate + CoA in the intracellular. Palmitoyl-CoA hydrolase (EC 3.1.2.2, 3.1.2.22), encoded by Cp316_1227 or Cp316_0265 or Cp316_1574.